One subsystem of Erythranthe_guttata_SEED_model (dengxiao01/model_contorl), a genome-scale metabolic model of Erythranthe guttata: 4 reactions and 4 genes.
The model file names no subsystems; reactions are grouped by the subsystem or pathway that their identifiers have in BiGG, VMH, KEGG or MetaCyc, so a group may be only a fragment of its pathway.

reaction | equation | compartment | EC | gene rule | PMID
Malonyl-CoA:4-Coumaroyl-CoA malonyltransferase(cyclizing) | 3 H+ + 3 Malonyl-CoA + 4-Coumaroyl-CoA -> 4 CoA + 3 CO2 + Isosalipurpol | cytosol_0 | 2.3.1.74 | Migut.G00629.1 or Migut.G00627.1 or Migut.G00628.1 | -
Malonyl-CoA:4-Coumaroyl-CoA malonyltransferase(cyclizing) | 3 H+ + 3 Malonyl-CoA + 4-Coumaroyl-CoA -> 4 CoA + 3 CO2 + Isosalipurpol | nucleus_0 | 2.3.1.74 | Migut.G00629.1 or Migut.G00627.1 or Migut.G00628.1 | -
Malonyl-CoA:4-Coumaroyl-CoA malonyltransferase(cyclizing) | 3 H+ + 3 Malonyl-CoA + 4-Coumaroyl-CoA -> 4 CoA + 3 CO2 + Isosalipurpol | endoplasmic_Reticulum_0 | 2.3.1.74 | Migut.G00629.1 or Migut.G00627.1 or Migut.G00628.1 | -
flavonoid,NADPH:oxygen oxidoreductase (3'-hydroxylating) | NADPH + O2 + H+ + Naringenin -> H2O + NADP + Eriodictyol | endoplasmic_Reticulum_0 | 1.14.13.21, 1.14.13.88 | Migut.D01697.1 | -

Subsystem: Flavonoid biosynthesis